Pathway: Metabolic pathways - Rugositalea oryzae (part 5 of 9)
KEGG pathway rhz01100
Organism: Rugositalea oryzae (Prokaryotes > Bacteria > Alphaproteobacteria > Rugositalea)
Derived from the reference map by orthology, which does not show that the pathway is active here.

[Phenylacetate degradation, phenylaxetate => acetyl-CoA/succinyl-CoA (module M00878, partly present)]
8) (3S)-3-Hydroxyadipyl-CoA <=> 3-Oxoadipyl-CoA. (3S)-3-Hydroxyadipyl-CoA + NAD+ <=> 3-Oxoadipyl-CoA + NADH + H+ (R06941, EC 1.1.1.157, 1.1.1.35). Catalysed by 3-hydroxybutyryl-CoA dehydrogenase: RHPLAN_09960, RHPLAN_11890, RHPLAN_45930; 3-hydroxyacyl-CoA dehydrogenase / enoyl-CoA hydratase / 3-hydroxybutyryl-CoA epimerase: RHPLAN_52060, RHPLAN_64150.
9) 3-Oxoadipyl-CoA <=> Succinyl-CoA. Succinyl-CoA + Acetyl-CoA <=> CoA + 3-Oxoadipyl-CoA (R00829, EC 2.3.1.16). Catalysed by acetyl-CoA acyltransferase: RHPLAN_27960.

[Pyrimidine deoxyribonucleotide biosynthesis, UDP => dTTP (module M00938, partly present)]
1) UDP <=> dUDP. Reaction R02018 (RHPLAN_43870), as in step 7 of module M00053.
2) dUDP <=> dUTP. Reaction R02331 (RHPLAN_44740), as in step 8 of module M00053.
3) dUTP <=> dUMP. dUTP + H2O <=> dUMP + Diphosphate (R02100, EC 3.6.1.23). Catalysed by dUTP diphosphatase: RHPLAN_03440.
4) dUMP <=> dTMP. dUMP + 5,10-Methylenetetrahydrofolate <=> Dihydrofolate + dTMP (R02101, EC 2.1.1.45). Catalysed by thymidylate synthase: RHPLAN_57510.
5) dTMP <=> dTDP. ATP + dTMP <=> ADP + dTDP (R02094, EC 2.7.4.9). Catalysed by dTMP kinase: RHPLAN_39850.
6) dTDP <=> dTTP. ATP + dTDP <=> ADP + dTTP (R02093, EC 2.7.4.6). Catalysed by nucleoside-diphosphate kinase: RHPLAN_44740.

[Thiamine biosynthesis, prokaryotes, AIR (+ DXP/glycine) => TMP/TPP (module M00895, partly present)]
1) Sulfur-carrier protein <=> Adenylyl-[sulfur-carrier protein]. Reaction R07459. No gene is listed for this step.
2) Adenylyl-[sulfur-carrier protein] <=> Thiocarboxy-[sulfur-carrier protein]. Reaction R07461. No gene is listed for this step.
3) New starting compound: Glycine <=> Iminoglycine. Glycine + Oxygen <=> Iminoglycine + Hydrogen peroxide (R07463, EC 1.4.3.19). Catalysed by glycine oxidase: RHPLAN_22090.
4) 1-Deoxy-D-xylulose 5-phosphate + Iminoglycine + Thiocarboxy-[sulfur-carrier protein] <=> 2-[(2R,5Z)-2-Carboxy-4-methylthiazol-5(2H)-ylidene]ethyl phosphate. 1-Deoxy-D-xylulose 5-phosphate + Iminoglycine + Thiocarboxy-[sulfur-carrier protein] <=> 2-[(2R,5Z)-2-Carboxy-4-methylthiazol-5(2H)-ylidene]ethyl phosphate + Sulfur-carrier protein + 2 H2O (R10247, EC 2.8.1.10). Catalysed by thiazole synthase: RHPLAN_22070.
5) 2-[(2R,5Z)-2-Carboxy-4-methylthiazol-5(2H)-ylidene]ethyl phosphate <=> 2-(2-Carboxy-4-methylthiazol-5-yl)ethyl phosphate. Reaction R09977. No gene is listed for this step.
6) New starting compound: Aminoimidazole ribotide <=> 4-Amino-2-methyl-5-(phosphooxymethyl)pyrimidine. Aminoimidazole ribotide + S-Adenosyl-L-methionine <=> 4-Amino-2-methyl-5-(phosphooxymethyl)pyrimidine + 5'-Deoxyadenosine + L-Methionine + Formate + CO (R03472, EC 4.1.99.17). Catalysed by phosphomethylpyrimidine synthase: RHPLAN_24020.
7) 4-Amino-2-methyl-5-(phosphooxymethyl)pyrimidine <=> 4-Amino-5-hydroxymethyl-2-methylpyrimidine diphosphate. Reaction R04509 (RHPLAN_49620), as in step 3 of module M00899.
8) 4-Amino-5-hydroxymethyl-2-methylpyrimidine diphosphate + 2-(2-Carboxy-4-methylthiazol-5-yl)ethyl phosphate <=> Thiamin monophosphate. 4-Amino-5-hydroxymethyl-2-methylpyrimidine diphosphate + 2-(2-Carboxy-4-methylthiazol-5-yl)ethyl phosphate <=> Thiamin monophosphate + Diphosphate + CO2 (R10712, EC 2.5.1.3). Catalysed by thiamine-phosphate pyrophosphorylase: RHPLAN_18370, RHPLAN_22060, RHPLAN_49630.
9) Thiamin monophosphate <=> Thiamin diphosphate. ATP + Thiamin monophosphate <=> ADP + Thiamin diphosphate (R00617, EC 2.7.4.16). Catalysed by thiamine-monophosphate kinase: RHPLAN_37560.

[Methylcitrate cycle (module M00982, partly present)]
1) Oxaloacetate + Propanoyl-CoA <=> 2-Methylcitrate. Reaction R00931. No gene is listed for this step.
2) 2-Methylcitrate <=> 2-Methyl-trans-aconitate. Reaction R11263. No gene is listed for this step.
3) 2-Methyl-trans-aconitate <=> (Z)-But-2-ene-1,2,3-tricarboxylate. Reaction R11264. No gene is listed for this step.
Alternative to steps 2-3: 2-Methylcitrate <=> (Z)-But-2-ene-1,2,3-tricarboxylate. 2-Methylcitrate <=> (Z)-But-2-ene-1,2,3-tricarboxylate + H2O (R04424, EC 4.2.1.79). Catalysed by 2-methylcitrate dehydratase: RHPLAN_07020, RHPLAN_10590, RHPLAN_18500, RHPLAN_30060.
4) (Z)-But-2-ene-1,2,3-tricarboxylate <=> (2S,3R)-3-Hydroxybutane-1,2,3-tricarboxylate. (2S,3R)-3-Hydroxybutane-1,2,3-tricarboxylate <=> (Z)-But-2-ene-1,2,3-tricarboxylate + H2O (R04425, EC 4.2.1.99). Catalysed by aconitate hydratase A / 2-methylisocitrate dehydratase: RHPLAN_04840.
5) (2S,3R)-3-Hydroxybutane-1,2,3-tricarboxylate <=> Succinate. (2S,3R)-3-Hydroxybutane-1,2,3-tricarboxylate <=> Pyruvate + Succinate (R00409, EC 4.1.3.30). Catalysed by methylisocitrate lyase: RHPLAN_13680.
6) Succinate <=> Fumarate. Reaction R02164 (RHPLAN_04380, RHPLAN_62200, RHPLAN_04370, RHPLAN_04400, RHPLAN_04390), as in step 8 of module M00009.
7) Fumarate <=> (S)-Malate. Reaction R01082 (RHPLAN_48350, RHPLAN_21940, RHPLAN_21950, RHPLAN_57580), as in step 9 of module M00009.
8) (S)-Malate <=> Oxaloacetate. Reaction R00342 (RHPLAN_04990), as in step 10 of module M00009.

[Pyridoxal phosphate biosynthesis, erythrose-4P => pyridoxal-P (module M00124, partly present)]
1) D-Erythrose 4-phosphate <=> 4-Phospho-D-erythronate. Reaction R01825. No gene is listed for this step.
2) 4-Phospho-D-erythronate <=> 2-Oxo-3-hydroxy-4-phosphobutanoate. Reaction R04210. No gene is listed for this step.
3) 2-Oxo-3-hydroxy-4-phosphobutanoate <=> O-Phospho-4-hydroxy-L-threonine. O-Phospho-4-hydroxy-L-threonine + 2-Oxoglutarate <=> 2-Oxo-3-hydroxy-4-phosphobutanoate + L-Glutamate (R05085, EC 2.6.1.52). Catalysed by phosphoserine aminotransferase: RHPLAN_59960.
4) O-Phospho-4-hydroxy-L-threonine <=> 2-Amino-3-oxo-4-phosphonooxybutyrate. O-Phospho-4-hydroxy-L-threonine + NAD+ <=> 2-Amino-3-oxo-4-phosphonooxybutyrate + NADH + H+ (R05681, EC 1.1.1.262). Catalysed by 4-hydroxythreonine-4-phosphate dehydrogenase: RHPLAN_44830.
5) 2-Amino-3-oxo-4-phosphonooxybutyrate <=> 3-Amino-2-oxopropyl phosphate. 2-Amino-3-oxo-4-phosphonooxybutyrate <=> 3-Amino-2-oxopropyl phosphate + CO2 (R07406, EC 1.1.1.262). Catalysed by 4-hydroxythreonine-4-phosphate dehydrogenase: RHPLAN_44830.
6) 3-Amino-2-oxopropyl phosphate <=> Pyridoxine phosphate. 3-Amino-2-oxopropyl phosphate + 1-Deoxy-D-xylulose 5-phosphate <=> Pyridoxine phosphate + Orthophosphate + 2 H2O (R05838, EC 2.6.99.2). Catalysed by pyridoxine 5-phosphate synthase: RHPLAN_36900.
7) Pyridoxine phosphate <=> Pyridoxal phosphate. Pyridoxine phosphate + Oxygen <=> Hydrogen peroxide + Pyridoxal phosphate (R00278, EC 1.4.3.5). Catalysed by pyridoxamine 5'-phosphate oxidase: RHPLAN_26260.

[Purine degradation, xanthine => urea (module M00546, partly present)]
1) Xanthine <=> Urate. Reaction R02103 (RHPLAN_06460, RHPLAN_22530, RHPLAN_06470, RHPLAN_22520, RHPLAN_06480, RHPLAN_22510), as in step 7 of module M00958.
2) Urate <=> 5-Hydroxyisourate. Urate + NADH + H+ + Oxygen <=> 5-Hydroxyisourate + NAD+ + H2O (R09514, EC 1.14.13.113). Catalysed by FAD-dependent urate hydroxylase: RHPLAN_06660.
3) 5-Hydroxyisourate <=> 5-Hydroxy-2-oxo-4-ureido-2,5-dihydro-1H-imidazole-5-carboxylate. 5-Hydroxyisourate + H2O <=> 5-Hydroxy-2-oxo-4-ureido-2,5-dihydro-1H-imidazole-5-carboxylate (R06601, EC 3.5.2.17). Catalysed by 5-hydroxyisourate hydrolase: RHPLAN_26960.
4) 5-Hydroxy-2-oxo-4-ureido-2,5-dihydro-1H-imidazole-5-carboxylate <=> (S)-Allantoin. 5-Hydroxy-2-oxo-4-ureido-2,5-dihydro-1H-imidazole-5-carboxylate <=> (S)-Allantoin + CO2 (R06604, EC 4.1.1.97). Catalysed by 2-oxo-4-hydroxy-4-carboxy-5-ureidoimidazoline decarboxylase: RHPLAN_28600.
5) (S)-Allantoin <=> Allantoate. (S)-Allantoin + H2O <=> Allantoate (R02425, EC 3.5.2.5). Catalysed by allantoinase: RHPLAN_36270.
6) Allantoate <=> Urea. Reaction R02422. No gene is listed for this step.

[Nicotinate degradation, nicotinate => fumarate (module M00622, partly present)]
1) Nicotinate <=> 6-Hydroxynicotinate. Nicotinate + H2O + 2 Ferricytochrome <=> 6-Hydroxynicotinate + 2 Ferrocytochrome + 2 H+ (R09473, EC 1.17.2.1). Catalysed by nicotinate dehydrogenase subunit A: RHPLAN_07050, RHPLAN_11260, RHPLAN_35160, RHPLAN_51460; nicotinate dehydrogenase subunit B: RHPLAN_11250, RHPLAN_20980, RHPLAN_35170.
2) 6-Hydroxynicotinate <=> 2,5-Dihydroxypyridine. 6-Hydroxynicotinate + NADH + Oxygen + H+ <=> 2,5-Dihydroxypyridine + NAD+ + CO2 + H2O (R08764, EC 1.14.13.114). Catalysed by 6-hydroxynicotinate 3-monooxygenase: RHPLAN_26580, RHPLAN_36190, RHPLAN_38050.
3) 2,5-Dihydroxypyridine <=> N-Formylmaleamic acid. 2,5-Dihydroxypyridine + Oxygen <=> N-Formylmaleamic acid (R09125, EC 1.13.11.9). Catalysed by 2,5-dihydroxypyridine 5,6-dioxygenase: RHPLAN_69100.
4) N-Formylmaleamic acid <=> Maleamate. Reaction R09126. No gene is listed for this step.
5) Maleamate <=> Maleic acid. Maleic acid + Ammonia <=> Maleamate + H2O (R03540, EC 3.5.1.107). Catalysed by maleamate amidohydrolase: RHPLAN_30750, RHPLAN_31080, RHPLAN_54050, RHPLAN_55350, RHPLAN_56180.
6) Maleic acid <=> Fumarate (R01087, EC 5.2.1.1). Catalysed by maleate isomerase: RHPLAN_06850, RHPLAN_26800, RHPLAN_51240, RHPLAN_51300, RHPLAN_54290, RHPLAN_55030, RHPLAN_55970, RHPLAN_58420, RHPLAN_68880.

[Pyrimidine degradation, uracil => beta-alanine, thymine => 3-aminoisobutanoate (module M00046, partly present)]
1) Uracil <=> 5,6-Dihydrouracil. Reaction R00978 or R00977. No gene is listed for this step.
2) 5,6-Dihydrouracil <=> 3-Ureidopropionate. 5,6-Dihydrouracil + H2O <=> 3-Ureidopropionate (R02269, EC 3.5.2.2). Catalysed by dihydropyrimidinase: RHPLAN_28470, RHPLAN_47560, RHPLAN_56190.
3) 3-Ureidopropionate <=> beta-Alanine. 3-Ureidopropionate + H2O <=> beta-Alanine + CO2 + Ammonia (R00905, EC 3.5.1.6). Catalysed by beta-ureidopropionase / N-carbamoyl-L-amino-acid hydrolase: RHPLAN_28770.
4) New starting compound: Thymine <=> (R)-5,6-Dihydrothymine. Reaction R01415 or R11026. No gene is listed for this step.
5) (R)-5,6-Dihydrothymine <=> (R)-3-Ureidoisobutyrate. (R)-5,6-Dihydrothymine + H2O <=> (R)-3-Ureidoisobutyrate (R03055, EC 3.5.2.2). Catalysed by dihydropyrimidinase: RHPLAN_28470, RHPLAN_47560, RHPLAN_56190.
6) (R)-3-Ureidoisobutyrate <=> (R)-3-Amino-2-methylpropanoate. (R)-3-Ureidoisobutyrate + H2O <=> (R)-3-Amino-2-methylpropanoate + CO2 + Ammonia (R04666, EC 3.5.1.6). Catalysed by beta-ureidopropionase / N-carbamoyl-L-amino-acid hydrolase: RHPLAN_28770.

[Pantothenate biosynthesis, valine/L-aspartate => pantothenate (module M00119, partly present)]
1) L-Valine <=> 3-Methyl-2-oxobutanoic acid. Reaction R01214 (RHPLAN_14710, RHPLAN_20710, RHPLAN_29060), as in step 5 of module M00019.
2) 3-Methyl-2-oxobutanoic acid <=> 2-Dehydropantoate. 5,10-Methylenetetrahydrofolate + 3-Methyl-2-oxobutanoic acid + H2O <=> Tetrahydrofolate + 2-Dehydropantoate (R01226, EC 2.1.2.11). Catalysed by 3-methyl-2-oxobutanoate hydroxymethyltransferase: RHPLAN_01440, RHPLAN_45230.
3) 2-Dehydropantoate <=> (R)-Pantoate. (R)-Pantoate + NADP+ <=> 2-Dehydropantoate + NADPH + H+ (R02472, EC 1.1.1.169). Catalysed by 2-dehydropantoate 2-reductase: RHPLAN_24070, RHPLAN_33950, RHPLAN_68410.
4) New starting compound: L-Aspartate <=> beta-Alanine. Reaction R00489. No gene is listed for this step.
5) (R)-Pantoate + beta-Alanine <=> Pantothenate. ATP + (R)-Pantoate + beta-Alanine <=> AMP + Diphosphate + Pantothenate (R02473, EC 6.3.2.1). Catalysed by pantoate--beta-alanine ligase: RHPLAN_40520.

[Benzoate degradation, benzoate => catechol / methylbenzoate => methylcatechol (module M00551, partly present)]
1) Benzoate <=> (1R,6S)-1,6-Dihydroxycyclohexa-2,4-diene-1-carboxylate. Reaction R05621. No gene is listed for this step.
2) (1R,6S)-1,6-Dihydroxycyclohexa-2,4-diene-1-carboxylate <=> Catechol. (1R,6S)-1,6-Dihydroxycyclohexa-2,4-diene-1-carboxylate + NAD+ <=> Catechol + NADH + CO2 + H+ (R00813, EC 1.3.1.25). Catalysed by dihydroxycyclohexadiene carboxylate dehydrogenase: RHPLAN_59320.
3) New starting compound: Toluate <=> cis-1,2-Dihydroxy-4-methylcyclohexa-3,5-diene-1-carboxylate. Reaction R05290. No gene is listed for this step.
4) cis-1,2-Dihydroxy-4-methylcyclohexa-3,5-diene-1-carboxylate <=> 4-Methylcatechol. cis-1,2-Dihydroxy-4-methylcyclohexa-3,5-diene-1-carboxylate + NAD+ <=> 4-Methylcatechol + CO2 + NADH + H+ (R05292, EC 1.3.1.67). Catalysed by dihydroxycyclohexadiene carboxylate dehydrogenase: RHPLAN_59320.
5) New starting compound: o-Toluate <=> 1,2-Dihydroxy-6-methylcyclohexa-3,5-dienecarboxylate. Reaction R05428. No gene is listed for this step.
6) 1,2-Dihydroxy-6-methylcyclohexa-3,5-dienecarboxylate <=> 2,3-Dihydroxytoluene. 1,2-Dihydroxy-6-methylcyclohexa-3,5-dienecarboxylate + NAD+ <=> 2,3-Dihydroxytoluene + NADH + CO2 + H+ (R05314, EC 1.3.1.68). Catalysed by dihydroxycyclohexadiene carboxylate dehydrogenase: RHPLAN_59320.
7) New starting compound: m-Methylbenzoate <=> 1,6-Dihydroxy-5-methylcyclohexa-2,4-dienecarboxylate. Reaction R05665. No gene is listed for this step.
8) 1,6-Dihydroxy-5-methylcyclohexa-2,4-dienecarboxylate <=> 2,3-Dihydroxytoluene. 1,6-Dihydroxy-5-methylcyclohexa-2,4-dienecarboxylate + NAD+ <=> 2,3-Dihydroxytoluene + CO2 + NADH + H+ (R05309, EC 1.3.1.-). Catalysed by dihydroxycyclohexadiene carboxylate dehydrogenase: RHPLAN_59320.

[Trehalose biosynthesis, D-glucose-1P => trehalose (module M00565, partly present)]
1) D-Glucose 1-phosphate <=> ADP-glucose. Reaction R00948. No gene is listed for this step.
2) ADP-glucose <=> Amylose. Reaction R02421. No gene is listed for this step.
3) Amylose <=> Starch. Reaction R02110 (RHPLAN_55300), as in step 5 of module M00854.
4) Starch <=> Maltodextrin. Starch + n H2O <=> (n+1) Maltodextrin (R11261, EC 3.2.1.68). Catalysed by isoamylase: RHPLAN_20040, RHPLAN_55310.
5) Maltodextrin <=> 1-alpha-D-[(1->4)-alpha-D-Glucosyl](n-1)-alpha-D-glucopyranoside (R01824, EC 5.4.99.15). Catalysed by (1->4)-alpha-D-glucan 1-alpha-D-glucosylmutase: RHPLAN_55330.
6) 1-alpha-D-[(1->4)-alpha-D-Glucosyl](n-1)-alpha-D-glucopyranoside <=> alpha,alpha-Trehalose. 1-alpha-D-[(1->4)-alpha-D-Glucosyl](n-1)-alpha-D-glucopyranoside + H2O <=> alpha,alpha-Trehalose + Maltodextrin (R11256, EC 3.2.1.141). Catalysed by maltooligosyltrehalose trehalohydrolase: RHPLAN_55320.

[Semi-phosphorylative Entner-Doudoroff pathway, gluconate => glycerate-3P (module M00308, partly present)]
1) D-Gluconic acid <=> 2-Dehydro-3-deoxy-D-gluconate. Reaction R01538. No gene is listed for this step.
2) 2-Dehydro-3-deoxy-D-gluconate <=> 2-Dehydro-3-deoxy-6-phospho-D-gluconate. ATP + 2-Dehydro-3-deoxy-D-gluconate <=> ADP + 2-Dehydro-3-deoxy-6-phospho-D-gluconate (R01541, EC 2.7.1.45). Catalysed by 2-dehydro-3-deoxygluconokinase: RHPLAN_13560.
3) 2-Dehydro-3-deoxy-6-phospho-D-gluconate <=> D-Glyceraldehyde 3-phosphate + Pyruvate (R05605, EC 4.1.2.14). Catalysed by 2-dehydro-3-deoxyphosphogluconate aldolase / (4S)-4-hydroxy-2-oxoglutarate aldolase: RHPLAN_13450.
4) D-Glyceraldehyde 3-phosphate <=> 3-Phospho-D-glyceroyl phosphate. Reaction R01061 (RHPLAN_18420), as in step 5 of module M00003.
5) 3-Phospho-D-glyceroyl phosphate <=> 3-Phospho-D-glycerate. Reaction R01512 (RHPLAN_18410), as in step 4 of module M00003.

[Ketone body biosynthesis, acetyl-CoA => acetoacetate/3-hydroxybutyrate/acetone (module M00088, partly present)]
1) Acetyl-CoA <=> Acetoacetyl-CoA. Reaction R00238 (RHPLAN_44610, RHPLAN_52070, RHPLAN_61190, RHPLAN_64180, RHPLAN_69380, RHPLAN_27960), as in step 28 of module M00087.
2) Acetoacetyl-CoA + Acetyl-CoA <=> (S)-3-Hydroxy-3-methylglutaryl-CoA. Reaction R01978. No gene is listed for this step.
3) (S)-3-Hydroxy-3-methylglutaryl-CoA <=> Acetoacetate + Acetyl-CoA. Reaction R01360 (RHPLAN_25550), as in step 8 of module M00036.
4) Acetoacetate <=> (R)-3-Hydroxybutanoate. (R)-3-Hydroxybutanoate + NAD+ <=> Acetoacetate + NADH + H+ (R01361, EC 1.1.1.30). Catalysed by 3-hydroxybutyrate dehydrogenase: RHPLAN_66320, RHPLAN_69600.
5) From the product of step 3: Acetoacetate <=> Acetone. Acetoacetate <=> Acetone + CO2 (R01366, EC 4.1.1.4). Catalysed by acetoacetate decarboxylase: RHPLAN_16330, RHPLAN_31430.

[Proline metabolism (module M00972, partly present)]
1) L-Ornithine <=> L-Glutamate 5-semialdehyde. L-Ornithine + 2-Oxoglutarate <=> L-Glutamate 5-semialdehyde + L-Glutamate (R00667, EC 2.6.1.13). Catalysed by ornithine--oxo-acid transaminase: RHPLAN_41370.
2) L-Glutamate 5-semialdehyde <=> (S)-1-Pyrroline-5-carboxylate. L-Glutamate 5-semialdehyde <=> (S)-1-Pyrroline-5-carboxylate + H2O (R03314). Non-enzymatic.
3) (S)-1-Pyrroline-5-carboxylate <=> L-Proline. L-Proline + NAD+ <=> (S)-1-Pyrroline-5-carboxylate + NADH + H+ (R01248, EC 1.5.1.2). Catalysed by pyrroline-5-carboxylate reductase: RHPLAN_14820. Alternatively: Reaction R01251 (RHPLAN_14820), as in step 4 of module M00015.
4) L-Proline <=> (S)-1-Pyrroline-5-carboxylate. Reaction R01253 (RHPLAN_61070), as in step 1 of module M00970.

[GABA (gamma-Aminobutyrate) shunt (module M00027, partly present)]
1) L-Glutamate <=> 4-Aminobutanoate. Reaction R00261. No gene is listed for this step.
2) 4-Aminobutanoate <=> Succinate semialdehyde. 4-Aminobutanoate + Pyruvate <=> Succinate semialdehyde + L-Alanine (R10178, EC 2.6.1.96). Catalysed by 4-aminobutyrate---pyruvate transaminase: RHPLAN_18600.
3) Succinate semialdehyde <=> Succinate. Succinate semialdehyde + NAD+ + H2O <=> Succinate + NADH + H+ (R00713, EC 1.2.1.16). Catalysed by succinate-semialdehyde dehydrogenase / glutarate-semialdehyde dehydrogenase: RHPLAN_11100, RHPLAN_60640. Alternatively: Succinate semialdehyde + NADP+ + H2O <=> Succinate + NADPH + H+ (R00714, EC 1.2.1.16, 1.2.1.79). Catalysed by succinate-semialdehyde dehydrogenase / glutarate-semialdehyde dehydrogenase: RHPLAN_11100, RHPLAN_60640.

[Methionine degradation (module M00035, partly present)]
1) L-Methionine <=> S-Adenosyl-L-methionine. Orthophosphate + Diphosphate + S-Adenosyl-L-methionine <=> ATP + L-Methionine + H2O (R00177, EC 2.5.1.6). Catalysed by S-adenosylmethionine synthetase: RHPLAN_01050.
2) S-Adenosyl-L-methionine <=> S-Adenosyl-L-homocysteine. S-Adenosyl-L-methionine + DNA cytosine <=> S-Adenosyl-L-homocysteine + 5-Methylcytosine in DNA (R04858, EC 2.1.1.37). Catalysed by DNA (cytosine-5)-methyltransferase 1: RHPLAN_63060.
3) S-Adenosyl-L-homocysteine <=> L-Homocysteine. S-Adenosyl-L-homocysteine + H2O <=> Adenosine + L-Homocysteine (R00192, EC 3.13.2.1). Catalysed by adenosylhomocysteinase: RHPLAN_67650.
4) L-Serine + L-Homocysteine <=> L-Cystathionine. Reaction R01290. No gene is listed for this step.

[CMP-KDO biosynthesis, ribulose-5P => CMP-KDO (module M00063, partly present)]
1) D-Ribulose 5-phosphate <=> D-Arabinose 5-phosphate. D-Arabinose 5-phosphate <=> D-Ribulose 5-phosphate (R01530, EC 5.3.1.13). Catalysed by arabinose-5-phosphate isomerase: RHPLAN_50500.
2) D-Arabinose 5-phosphate <=> 3-Deoxy-D-manno-octulosonate 8-phosphate. 3-Deoxy-D-manno-octulosonate 8-phosphate + Orthophosphate <=> Phosphoenolpyruvate + D-Arabinose 5-phosphate + H2O (R03254, EC 2.5.1.55). Catalysed by 2-dehydro-3-deoxyphosphooctonate aldolase (KDO 8-P synthase): RHPLAN_39430.
3) 3-Deoxy-D-manno-octulosonate 8-phosphate <=> 3-Deoxy-D-manno-octulosonate. Reaction R03350. No gene is listed for this step.
4) 3-Deoxy-D-manno-octulosonate <=> CMP-3-deoxy-D-manno-octulosonate. CTP + 3-Deoxy-D-manno-octulosonate <=> Diphosphate + CMP-3-deoxy-D-manno-octulosonate (R03351, EC 2.7.7.38). Catalysed by 3-deoxy-manno-octulosonate cytidylyltransferase (CMP-KDO synthetase): RHPLAN_67260.

[Isoleucine biosynthesis, pyruvate => 2-oxobutanoate (module M00535, partly present)]
1) Pyruvate <=> (R)-2-Methylmalate. Reaction R07399. No gene is listed for this step.
2) (R)-2-Methylmalate <=> 2-Methylmaleate. (R)-2-Methylmalate <=> 2-Methylmaleate + H2O (R03896, EC 4.2.1.35). Catalysed by 3-isopropylmalate/(R)-2-methylmalate dehydratase large subunit: RHPLAN_04630, RHPLAN_16620, RHPLAN_68920; 3-isopropylmalate/(R)-2-methylmalate dehydratase small subunit: RHPLAN_04580, RHPLAN_16630, RHPLAN_68910.
3) 2-Methylmaleate <=> D-erythro-3-Methylmalate. 2-Methylmaleate + H2O <=> D-erythro-3-Methylmalate (R03898, EC 4.2.1.35). Catalysed by 3-isopropylmalate/(R)-2-methylmalate dehydratase large subunit: RHPLAN_04630, RHPLAN_16620, RHPLAN_68920; 3-isopropylmalate/(R)-2-methylmalate dehydratase small subunit: RHPLAN_04580, RHPLAN_16630, RHPLAN_68910.
4) D-erythro-3-Methylmalate <=> 2-Oxobutanoate. 2-Oxobutanoate + CO2 + NADH + H+ <=> D-erythro-3-Methylmalate + NAD+ (R00994, EC 1.1.1.85). Catalysed by 3-isopropylmalate dehydrogenase: RHPLAN_04490, RHPLAN_45770.

[Phthalate degradation, phthalate => protocatechuate (module M00623, partly present)]
1) Phthalate <=> cis-4,5-Dihydroxycyclohexa-1(6),2-diene-1,2-dicarboxylate. Phthalate + Oxygen + NADH + H+ <=> cis-4,5-Dihydroxycyclohexa-1(6),2-diene-1,2-dicarboxylate + NAD+ (R03630, EC 1.14.12.7). Catalysed by phthalate 4,5-dioxygenase: RHPLAN_00120, RHPLAN_01370, RHPLAN_59330.
2) cis-4,5-Dihydroxycyclohexa-1(6),2-diene-1,2-dicarboxylate <=> 4,5-Dihydroxyphthalate. cis-4,5-Dihydroxycyclohexa-1(6),2-diene-1,2-dicarboxylate + NAD+ <=> 4,5-Dihydroxyphthalate + NADH + H+ (R05275, EC 1.3.1.64). Catalysed by phthalate 4,5-cis-dihydrodiol dehydrogenase: RHPLAN_09750, RHPLAN_11140.
3) 4,5-Dihydroxyphthalate <=> 3,4-Dihydroxybenzoate. 4,5-Dihydroxyphthalate <=> 3,4-Dihydroxybenzoate + CO2 (R01635, EC 4.1.1.55). Catalysed by 4,5-dihydroxyphthalate decarboxylase: RHPLAN_02150, RHPLAN_05430, RHPLAN_08180, RHPLAN_09030, RHPLAN_10250, RHPLAN_10400, RHPLAN_10470, RHPLAN_21070, RHPLAN_23490, RHPLAN_27380, RHPLAN_27510, RHPLAN_30440, RHPLAN_33070, RHPLAN_33370, RHPLAN_34990, RHPLAN_47510, RHPLAN_59590, RHPLAN_68290.

[Betaine degradation, bacteria, betaine => pyruvate (module M00975, partly present)]
1) Betaine <=> N,N-Dimethylglycine. Reaction R13016. No gene is listed for this step.
2) N,N-Dimethylglycine <=> Sarcosine. Reaction R01564 or R01565 or R13028. No gene is listed for this step.
3) Sarcosine <=> Glycine. Sarcosine + H2O + Oxygen <=> Glycine + Formaldehyde + Hydrogen peroxide (R00610, EC 1.5.3.1). Catalysed by sarcosine oxidase: RHPLAN_26160.
4) Glycine <=> L-Serine. Reaction R00945 (RHPLAN_37490), as in step 1 of module M00140.
5) L-Serine <=> Pyruvate. L-Serine <=> Pyruvate + Ammonia (R00220, EC 4.3.1.19). Catalysed by threonine dehydratase: RHPLAN_37060, RHPLAN_49550.

[Dimethylsulfoniopropionate (DMSP) degradation, demethylation pathway, DMSP => methanethiol (module M00990, partly present)]
1) S,S-Dimethyl-beta-propiothetin <=> 3-(Methylthio)propanoate. Reaction R10333. No gene is listed for this step.
2) 3-(Methylthio)propanoate <=> 3-(Methylthio)propanoyl-CoA. ATP + 3-(Methylthio)propanoate + CoA <=> AMP + Diphosphate + 3-(Methylthio)propanoyl-CoA (R10820, EC 6.2.1.44). Catalysed by 3-(methylthio)propionyl---CoA ligase: RHPLAN_18080, RHPLAN_26150.
3) 3-(Methylthio)propanoyl-CoA <=> 3-(Methylthio)acryloyl-CoA. 3-(Methylthio)propanoyl-CoA + Acceptor <=> 3-(Methylthio)acryloyl-CoA + Reduced acceptor (R11130, EC 1.3.99.41). Catalysed by 3-(methylsulfanyl)propanoyl-CoA dehydrogenase: RHPLAN_26480, RHPLAN_64230.
4) 3-(Methylthio)acryloyl-CoA <=> Methanethiol + Acetaldehyde. 3-(Methylthio)acryloyl-CoA + 2 H2O <=> Acetaldehyde + Methanethiol + CoA + CO2 (R10936, EC 4.2.1.155). Catalysed by (methylthio)acryloyl-CoA hydratase: RHPLAN_62540, RHPLAN_69940.

[GABA biosynthesis, eukaryotes, putrescine => GABA (module M00135, partly present)]
1) Putrescine <=> N-Acetylputrescine. Reaction R01156. No gene is listed for this step.
2) N-Acetylputrescine <=> N4-Acetylaminobutanal. N-Acetylputrescine + H2O + Oxygen <=> N4-Acetylaminobutanal + Ammonia + Hydrogen peroxide (R04025, EC 1.4.3.4). Catalysed by monoamine oxidase: RHPLAN_33670, RHPLAN_51090.
3) N4-Acetylaminobutanal <=> 4-Acetamidobutanoate. N4-Acetylaminobutanal + NAD+ + H2O <=> 4-Acetamidobutanoate + NADH + H+ (R05050, EC 1.2.1.3). Catalysed by aldehyde dehydrogenase (NAD+): RHPLAN_33890.
4) 4-Acetamidobutanoate <=> 4-Aminobutanoate. Reaction R01987. No gene is listed for this step.

[Catechol ortho-cleavage, catechol => 3-oxoadipate (module M00568, partly present)]
1) Catechol <=> cis,cis-Muconate. Reaction R00817. No gene is listed for this step.
2) cis,cis-Muconate <=> (S)-5-Oxo-2,5-dihydrofuran-2-acetate (R06989, EC 5.5.1.1). Catalysed by muconate cycloisomerase: RHPLAN_62080.
3) (S)-5-Oxo-2,5-dihydrofuran-2-acetate <=> 2-Oxo-2,3-dihydrofuran-5-acetate. Reaction R06990. No gene is listed for this step.
4) 2-Oxo-2,3-dihydrofuran-5-acetate <=> 3-Oxoadipate. 2-Oxo-2,3-dihydrofuran-5-acetate + H2O <=> 3-Oxoadipate (R02991, EC 3.1.1.24). Catalysed by 3-oxoadipate enol-lactonase: RHPLAN_22030, RHPLAN_26810, RHPLAN_32500, RHPLAN_67300.

[Glycogen degradation, glycogen => glucose-6P (module M00855, partly present)]
1) Starch <=> D-Glucose 1-phosphate. Starch + Orthophosphate <=> Amylose + D-Glucose 1-phosphate (R02111, EC 2.4.1.1). Catalysed by glycogen phosphorylase: RHPLAN_55260; 4-alpha-glucanotransferase: RHPLAN_55270.
2) D-Glucose 1-phosphate <=> D-Glucose 6-phosphate (R08639, EC 5.4.2.2). Catalysed by phosphomannomutase / phosphoglucomutase: RHPLAN_67310.

[GDP-DDmanHep biosynthesis, sedoheptulose-7P => GDP-DDmanHep (module M01028, partly present)]
1) Sedoheptulose 7-phosphate <=> D-glycero-alpha-D-manno-Heptose 7-phosphate (R09769, EC 5.3.1.28). Catalysed by D-sedoheptulose 7-phosphate isomerase: RHPLAN_50650.
2) D-glycero-alpha-D-manno-Heptose 7-phosphate <=> D-glycero-alpha-D-manno-Heptose 1,7-bisphosphate. Reaction R09770. No gene is listed for this step.
3) D-glycero-alpha-D-manno-Heptose 1,7-bisphosphate <=> D-glycero-alpha-D-manno-Heptose 1-phosphate. D-glycero-alpha-D-manno-Heptose 1,7-bisphosphate + H2O <=> D-glycero-alpha-D-manno-Heptose 1-phosphate + Orthophosphate (R09771, EC 3.1.3.83). Catalysed by D-glycero-D-manno-heptose 1,7-bisphosphate phosphatase: RHPLAN_50660.
4) D-glycero-alpha-D-manno-Heptose 1-phosphate <=> GDP-D-glycero-alpha-D-manno-heptose. Reaction R09772. No gene is listed for this step.

[UDP-GalNAcA biosynthesis, UDP-GlcNAc => UDP-GalNAcA (module M01036, partly present)]
1) UDP-N-acetyl-alpha-D-glucosamine <=> UDP-N-acetyl-2-amino-2-deoxy-D-glucuronate. UDP-N-acetyl-alpha-D-glucosamine + 2 NAD+ + H2O <=> UDP-N-acetyl-2-amino-2-deoxy-D-glucuronate + 2 NADH + 2 H+ (R00421, EC 1.1.1.136). Catalysed by UDP-N-acetyl-D-glucosamine/UDP-N-acetyl-D-galactosamine dehydrogenase: RHPLAN_42500.
2) UDP-N-acetyl-2-amino-2-deoxy-D-glucuronate <=> UDP-N-acetyl-D-galactosaminuronic acid. Reaction R08706. No gene is listed for this step.
3) From the substrate of step 1: UDP-N-acetyl-alpha-D-glucosamine <=> UDP-N-acetyl-D-galactosamine. Reaction R00418. No gene is listed for this step.
4) UDP-N-acetyl-D-galactosamine <=> UDP-N-acetyl-D-galactosaminuronic acid. UDP-N-acetyl-D-galactosamine + 2 NAD+ + H2O <=> UDP-N-acetyl-D-galactosaminuronic acid + 2 NADH + 2 H+ (R06894, EC 1.1.1.-). Catalysed by UDP-N-acetyl-D-glucosamine/UDP-N-acetyl-D-galactosamine dehydrogenase: RHPLAN_42500.

[UDP-MurNAc biosynthesis, anhMurNAc => UDP-MurNAc (module M00996, partly present)]
1) 1,6-Anhydro-N-acetyl-beta-muramate <=> N-Acetylmuramic acid 6-phosphate. Reaction R12755. No gene is listed for this step.
2) N-Acetylmuramic acid 6-phosphate <=> N-Acetylmuramate. Reaction R11785. No gene is listed for this step.
3) N-Acetylmuramate <=> N-Acetylmuramic acid alpha-1-phosphate. N-Acetylmuramate + ATP <=> N-Acetylmuramic acid alpha-1-phosphate + ADP (R11024, EC 2.7.1.221). Catalysed by N-acetylmuramate 1-kinase: RHPLAN_03470.
4) N-Acetylmuramic acid alpha-1-phosphate <=> UDP-N-acetylmuramate. N-Acetylmuramic acid alpha-1-phosphate + UTP <=> UDP-N-acetylmuramate + Diphosphate (R11025, EC 2.7.7.99). Catalysed by N-acetyl-alpha-D-muramate 1-phosphate uridylyltransferase: RHPLAN_03480.

[Further reactions]
(25R)-3alpha,7alpha,12alpha-Trihydroxy-5beta-cholestan-26-oyl-CoA <=> (25S)-3alpha,7alpha,12alpha-Trihydroxy-5beta-cholestan-26-oyl-CoA (R08734, EC 5.1.99.4). Catalysed by alpha-methylacyl-CoA racemase: RHPLAN_35830.
(25R)-3alpha,7alpha-Dihydroxy-5beta-cholestanoyl-CoA <=> (25S)-3alpha,7alpha-Dihydroxy-5beta-cholestanoyl-CoA (R08739, EC 5.1.99.4). Catalysed by alpha-methylacyl-CoA racemase: RHPLAN_35830.
4-Hydroxybutyryl-CoA <=> Crotonoyl-CoA. 4-Hydroxybutyryl-CoA <=> Crotonoyl-CoA + H2O (R10782, EC 4.2.1.120). Catalysed by 4-hydroxybutyryl-CoA dehydratase / vinylacetyl-CoA-Delta-isomerase: RHPLAN_22730.
Catechol <=> 2-Hydroxymuconate semialdehyde. Catechol + Oxygen <=> 2-Hydroxymuconate semialdehyde (R00816, EC 1.13.11.2). Catalysed by catechol 2,3-dioxygenase: RHPLAN_14450; catechol 2,3-dioxygenase: RHPLAN_40020.
2-Hydroxymuconate <=> gamma-Oxalocrotonate (R03966, EC 5.3.2.6). Catalysed by 4-oxalocrotonate tautomerase: RHPLAN_41000, RHPLAN_44220.
2-Hydroxy-2,4-pentadienoate <=> 4-Hydroxy-2-oxopentanoate. 2-Hydroxy-2,4-pentadienoate + H2O <=> 4-Hydroxy-2-oxopentanoate (R02601, EC 4.2.1.80). Catalysed by 2-keto-4-pentenoate hydratase: RHPLAN_03840.
4-Methylcatechol <=> 2-Hydroxy-5-methyl-cis,cis-muconic semialdehyde. 4-Methylcatechol + Oxygen <=> 2-Hydroxy-5-methyl-cis,cis-muconic semialdehyde (R05295, EC 1.13.11.2). Catalysed by catechol 2,3-dioxygenase: RHPLAN_14450; catechol 2,3-dioxygenase: RHPLAN_40020.
2-Hydroxy-5-methyl-cis,cis-muconate <=> 2-Oxo-5-methyl-cis-muconate (R05389, EC 5.3.2.6). Catalysed by 4-oxalocrotonate tautomerase: RHPLAN_41000, RHPLAN_44220.
3-Oxo-OPC8-CoA <=> OPC6-CoA. OPC6-CoA + Acetyl-CoA <=> CoA + 3-Oxo-OPC8-CoA (R07891, EC 2.3.1.16). Catalysed by acetyl-CoA acyltransferase: RHPLAN_27960.
3-Oxo-OPC6-CoA <=> OPC4-CoA. OPC4-CoA + Acetyl-CoA <=> CoA + 3-Oxo-OPC6-CoA (R07895, EC 2.3.1.16). Catalysed by acetyl-CoA acyltransferase: RHPLAN_27960.
3-Oxo-OPC4-CoA <=> (+)-7-Isojasmonic acid CoA. (+)-7-Isojasmonic acid CoA + Acetyl-CoA <=> CoA + 3-Oxo-OPC4-CoA (R07899, EC 2.3.1.16). Catalysed by acetyl-CoA acyltransferase: RHPLAN_27960.
2-Oxoglutarate <=> L-Glutamate. L-Glutamate + NADP+ + H2O <=> 2-Oxoglutarate + Ammonia + NADPH + H+ (R00248, EC 1.4.1.13). Catalysed by glutamate synthase (NADPH) large chain: RHPLAN_17130; glutamate synthase (NADPH) small chain: RHPLAN_17120.
S-Adenosylmethioninamine <=> 5'-Methylthioadenosine. S-Adenosylmethioninamine + Putrescine <=> 5'-Methylthioadenosine + Spermidine (R01920, EC 2.5.1.16). Catalysed by spermidine synthase: RHPLAN_33200.
5'-Methylthioadenosine <=> S-Methyl-5-thio-D-ribose 1-phosphate. 5'-Methylthioadenosine + Orthophosphate <=> Adenine + S-Methyl-5-thio-D-ribose 1-phosphate (R01402, EC 2.4.2.28). Catalysed by 5'-methylthioadenosine phosphorylase: RHPLAN_24830; purine-nucleoside/S-methyl-5'-thioadenosine phosphorylase / adenosine deaminase: RHPLAN_14860.
S-Methyl-5-thio-D-ribose 1-phosphate <=> S-Methyl-5-thio-D-ribulose 1-phosphate (R04420, EC 5.3.1.23). Catalysed by methylthioribose-1-phosphate isomerase: RHPLAN_70290.
Geranylgeranyl diphosphate <=> Prephytoene diphosphate. 2 Geranylgeranyl diphosphate <=> Diphosphate + Prephytoene diphosphate (R02065, EC 2.5.1.32). Catalysed by 15-cis-phytoene synthase: RHPLAN_34470.
Prephytoene diphosphate <=> 15-cis-Phytoene. Prephytoene diphosphate <=> Diphosphate + 15-cis-Phytoene (R04218, EC 2.5.1.32). Catalysed by 15-cis-phytoene synthase: RHPLAN_34470.
trans-Anhydromevalonate 5-phosphate <=> Isopentenyl phosphate. trans-Anhydromevalonate 5-phosphate <=> Isopentenyl phosphate + CO2 (R12895, EC 4.1.1.126). Catalysed by flavin prenyltransferase: RHPLAN_09410.
Phosphoenolpyruvate <=> Pyruvate. ATP + Pyruvate <=> ADP + Phosphoenolpyruvate (R00200, EC 2.7.1.40). Catalysed by pyruvate kinase: RHPLAN_17590.
(5S,6S)-6-Amino-5-hydroxycyclohexa-1,3-diene-1-carboxylate <=> (1R,6S)-6-Amino-5-oxocyclohex-2-ene-1-carboxylate (R09707, EC 5.3.3.17). Catalysed by trans-2,3-dihydro-3-hydroxyanthranilate isomerase: RHPLAN_57250.
5-Methylphenazine-1-carboxylate <=> Pyocyanine. 5-Methylphenazine-1-carboxylate + NADH + Oxygen <=> Pyocyanine + NAD+ + CO2 + H2O (R11346, EC 1.14.13.218). Catalysed by 5-methylphenazine-1-carboxylate 1-monooxygenase: RHPLAN_29510, RHPLAN_38520, RHPLAN_41260, RHPLAN_49870.
5-Oxopentanoate <=> Glutarate. 5-Oxopentanoate + NAD+ + H2O <=> Glutarate + NADH + H+ (R02401, EC 1.2.1.20). Catalysed by succinate-semialdehyde dehydrogenase / glutarate-semialdehyde dehydrogenase: RHPLAN_11100, RHPLAN_60640.
Glutarate <=> Glutaryl-CoA. Glutarate + Succinyl-CoA <=> Glutaryl-CoA + Succinate (R13035, EC 2.8.3.-). Catalysed by glutaryl-CoA transferase: RHPLAN_21870, RHPLAN_62090.
Glutaryl-CoA <=> Crotonoyl-CoA. Glutaryl-CoA + Electron-transferring flavoprotein <=> Crotonoyl-CoA + Reduced electron-transferring flavoprotein + CO2 (R02488, EC 1.3.8.6). Catalysed by glutaryl-CoA dehydrogenase: RHPLAN_70330.
D-Lysine <=> 6-Amino-2-oxohexanoate (R13034). Catalysed by D-lysine oxidase: RHPLAN_32340.
L-2-Aminoadipate 6-semialdehyde <=> L-2-Aminoadipate (R13037). Catalysed by L-aminoadipate-semialdehyde dehydrogenase: RHPLAN_42650.
